AGORA2 Escherichia coli KTE154: Benzoate degradation
Organism: Escherichia coli KTE154
3 reactions and 2 genes.

- Coenzyme A + 3-Oxoadipyl-CoA -> Acetyl-CoA + Succinyl-CoA in the cytosol. 3-oxoadipyl-CoA thiolase (EC 2.3.1.174), no gene assigned.
- cis-1,2-dihydroxycyclohexa-3,5-diene-1-carboxylate + Nicotinamide adenine dinucleotide -> Catechol + Carbon dioxide + proton + Nicotinamide adenine dinucleotide - reduced in the cytosol. 1,2-dihydrodihydroxybenzoate dehydrogenase (EC 1.3.1.25), encoded by WP_000347651.1.
- Benzoylformate + proton <-> Benzaldehyde + Carbon dioxide in the cytosol. benzoylformate carboxy-lyase, encoded by A317_RS22850.

Genes: WP_000347651.1, A317_RS22850